Pathway: Nucleotide excision repair - Shewanella baltica OS117
KEGG pathway sbs03420
Organism: Shewanella baltica OS117 (Prokaryotes > Bacteria > other Gammaproteobacteria > Shewanella)
Derived from the reference map by orthology, which does not show that the pathway is active here.
Only part of this genome's gene assignments is listed here.
Class: Genetic Information Processing > Replication and repair

Genes
  Sbal117_2785: DNA ligase (NAD(+)) [K01972; EC 6.5.1.2]
  Sbal117_0053: DNA polymerase I [K02335; EC 2.7.7.7]
  Sbal117_0545: DNA helicase II [K03657; EC 5.6.2.4]
  Sbal117_4548: UvrD/REP helicase [K03657; EC 5.6.2.4]
  Sbal117_3909: excinuclease ABC, A subunit [K03701]
  Sbal117_2540: transcription-repair coupling factor [K03723; EC 5.6.2.4]
